# Cardiolipin Biosynthesis CL(16:1(9Z)/22:0/22:0/22:0) (SMP0099039, PW100062)

Organism: Drosophila melanogaster
Category: Metabolic

## Description
Cardiolipin (CL) is an important component of the inner mitochondrial membrane where it constitutes about 20% of the total lipid composition. It is essential for the optimal function of numerous enzymes that are involved in mitochondrial energy metabolism (Wikipedia). Cardiolipin biosynthesis occurs mainly in the mitochondria, but there also exists an alternative synthesis route for CDP-diacylglycerol that takes place in the endoplasmic reticulum. This second route may supplement this pathway. All membrane-localized enzymes are coloured dark green in the image. First, dihydroxyacetone phosphate (or glycerone phosphate) from glycolysis is used by the cytosolic enzyme glycerol-3-phosphate dehydrogenase [NAD(+)] to synthesize sn-glycerol 3-phosphate. Second, the mitochondrial outer membrane enzyme glycerol-3-phosphate acyltransferase esterifies an acyl-group to the sn-1 position of sn-glycerol 3-phosphate to form 1-acyl-sn-glycerol 3-phosphate (lysophosphatidic acid or LPA). Third, the enzyme 1-acyl-sn-glycerol-3-phosphate acyltransferase converts LPA into phosphatidic acid (PA or 1,2-diacyl-sn-glycerol 3-phosphate) by esterifying an acyl-group to the sn-2 position of the glycerol backbone. PA is then transferred to the inner mitochondrial membrane to continue cardiolipin synthesis. Fourth, magnesium-dependent phosphatidate cytidylyltransferase catalyzes the conversion of PA into CDP-diacylglycerol. Fifth, CDP-diacylglycerol--glycerol-3-phosphate 3-phosphatidyltransferase synthesizes phosphatidylglycerophosphate (PGP). Sixth, phosphatidylglycerophosphatase and protein-tyrosine phosphatase dephosphorylates PGP to form phosphatidylglycerol (PG). Last, cardiolipin synthase catalyzes the synthesis of cardiolipin by transferring a phosphatidyl group from a second CDP-diacylglycerol to PG. It requires a divalent metal cation cofactor.

## Proteins
Phosphatidate cytidylyltransferase (CdsA-RA, B6IDT4); BcDNA.GH07066 (mino, Q9Y137); 1-acyl-sn-glycerol-3-phosphate acyltransferase (Agpat1, Q9VYJ4); Glycerol-3-phosphate dehydrogenase [NAD(+)], cytoplasmic (Gpdh, Q9VML0); CDP-diacylglycerol--glycerol-3-phosphate 3-phosphatidyltransferase (PL D, Q9VE36); Phosphatidylglycerophosphatase and protein-tyrosine phosphatase 1 (PTPMT1, Q9VCI6); Probable cardiolipin synthase (CMP-forming) (CLS, Q9VBN4)

## Metabolites
CDP-DG(16:1(9Z)/22:0); CDP-DG(22:0/22:0); CL(16:1(9Z)/22:0/22:0/22:0); Coenzyme A; Cytidine monophosphate; Cytidine triphosphate; Dihydroxyacetone phosphate; Docosanoyl-CoA; Glycerol 3-phosphate; Hydrogen Ion; LPA(16:1(9Z)/0:0); NAD; NADH; PA(16:1(9Z)/22:0); PG(16:1(9Z)/22:0); PGP(16:1(9Z)/22:0); Palmitoleyl-CoA; Phosphate; Pyrophosphate; Water

## Reactions
1. NADH + Dihydroxyacetone phosphate + Hydrogen Ion => NAD + Glycerol 3-phosphate; catalyst: Glycerol-3-phosphate dehydrogenase [NAD(+)], cytoplasmic (Gpdh)
2. Palmitoleyl-CoA + Glycerol 3-phosphate => Coenzyme A + LPA(16:1(9Z)/0:0); catalyst: BcDNA.GH07066 (mino)
3. LPA(16:1(9Z)/0:0) + Docosanoyl-CoA => Coenzyme A + PA(16:1(9Z)/22:0); catalyst: 1-acyl-sn-glycerol-3-phosphate acyltransferase (Agpat1)
4. Transport: PA(16:1(9Z)/22:0) [Mitochondrial Outer Membrane] => PA(16:1(9Z)/22:0) [Mitochondrial Inner Membrane]
5. Cytidine triphosphate + PA(16:1(9Z)/22:0) => CDP-DG(16:1(9Z)/22:0) + Pyrophosphate; catalyst: Phosphatidate cytidylyltransferase (CdsA-RA); EC 2.7.7.41
6. CDP-DG(16:1(9Z)/22:0) + Glycerol 3-phosphate => Cytidine monophosphate + PGP(16:1(9Z)/22:0); catalyst: CDP-diacylglycerol--glycerol-3-phosphate 3-phosphatidyltransferase (PL D); EC 2.7.8.5
7. Water + PGP(16:1(9Z)/22:0) => PG(16:1(9Z)/22:0) + Phosphate; catalyst: Phosphatidylglycerophosphatase and protein-tyrosine phosphatase 1 (PTPMT1)
8. PG(16:1(9Z)/22:0) + CDP-DG(22:0/22:0) => Cytidine monophosphate + CL(16:1(9Z)/22:0/22:0/22:0); catalyst: Probable cardiolipin synthase (CMP-forming) (CLS)

## Linked pathways
Glycolysis via Dihydroxyacetone phosphate